Pathway: Fatty acid biosynthesis - Alteromonas sp. RKMC-009
KEGG pathway alr00061
Organism: Alteromonas sp. RKMC-009 (Prokaryotes > Bacteria > other Gammaproteobacteria > Alteromonas)
Projected from a reference pathway through KEGG orthologs, so not all of it need apply to this organism.
Class: Metabolism > Lipid metabolism

## Fatty acid biosynthesis, elongation (module M00083, complete in this genome)
1. Acetyl-[acyl-carrier protein] + Malonyl-[acyl-carrier protein] => Acetoacetyl-[acp]. Acetyl-[acyl-carrier protein] + Malonyl-[acyl-carrier protein] <=> Acetoacetyl-[acp] + CO2 + Acyl-carrier protein (R04355, EC 2.3.1.179, 2.3.1.41). Catalysed by 3-oxoacyl-[acyl-carrier-protein] synthase I: fabB (DS731_13610), DS731_16745; 3-oxoacyl-[acyl-carrier-protein] synthase II: fabF (DS731_11885), DS731_16705.
2. Acetoacetyl-[acp] <=> (3R)-3-Hydroxybutanoyl-[acyl-carrier protein]. (3R)-3-Hydroxybutanoyl-[acyl-carrier protein] + NADP+ <=> Acetoacetyl-[acp] + NADPH + H+ (R04533, EC 1.1.1.100). Catalysed by 3-oxoacyl-[acyl-carrier protein] reductase: DS731_06405, DS731_04900, fabG (DS731_11895), fabG (DS731_16665).
3. (3R)-3-Hydroxybutanoyl-[acyl-carrier protein] <=> But-2-enoyl-[acyl-carrier protein]. (3R)-3-Hydroxybutanoyl-[acyl-carrier protein] <=> But-2-enoyl-[acyl-carrier protein] + H2O (R04428, EC 4.2.1.59). Catalysed by 3-hydroxyacyl-[acyl-carrier protein] dehydratase / trans-2-decenoyl-[acyl-carrier protein] isomerase: fabA (DS731_11030); 3-hydroxyacyl-[acyl-carrier-protein] dehydratase: fabZ (DS731_06160).
4. But-2-enoyl-[acyl-carrier protein] <=> Butyryl-[acp]. Butyryl-[acp] + NAD+ <=> But-2-enoyl-[acyl-carrier protein] + NADH + H+ (R04429, EC 1.3.1.9). Catalysed by enoyl-[acyl-carrier protein] reductase / trans-2-enoyl-CoA reductase (NAD+): DS731_17830.
5. Butyryl-[acp] + Malonyl-[acyl-carrier protein] => 3-Oxohexanoyl-[acp]. Butyryl-[acp] + Malonyl-[acyl-carrier protein] <=> 3-Oxohexanoyl-[acp] + CO2 + Acyl-carrier protein (R04952, EC 2.3.1.179, 2.3.1.41). Catalysed by 3-oxoacyl-[acyl-carrier-protein] synthase I: fabB, DS731_16745; 3-oxoacyl-[acyl-carrier-protein] synthase II: fabF, DS731_16705.
6. 3-Oxohexanoyl-[acp] <=> (3R)-3-Hydroxyhexanoyl-[acyl-carrier protein]. (3R)-3-Hydroxyhexanoyl-[acyl-carrier protein] + NADP+ <=> 3-Oxohexanoyl-[acp] + NADPH + H+ (R04953, EC 1.1.1.100). Catalysed by 3-oxoacyl-[acyl-carrier protein] reductase: DS731_06405, DS731_04900, fabG.
7. (3R)-3-Hydroxyhexanoyl-[acyl-carrier protein] <=> trans-Hex-2-enoyl-[acp]. (3R)-3-Hydroxyhexanoyl-[acyl-carrier protein] <=> trans-Hex-2-enoyl-[acp] + H2O (R04954, EC 4.2.1.59). Catalysed by 3-hydroxyacyl-[acyl-carrier protein] dehydratase / trans-2-decenoyl-[acyl-carrier protein] isomerase: fabA; 3-hydroxyacyl-[acyl-carrier-protein] dehydratase: fabZ.
8. trans-Hex-2-enoyl-[acp] <=> Hexanoyl-[acp]. Hexanoyl-[acp] + NAD+ <=> trans-Hex-2-enoyl-[acp] + NADH + H+ (R04955, EC 1.3.1.9). Catalysed by enoyl-[acyl-carrier protein] reductase / trans-2-enoyl-CoA reductase (NAD+): DS731_17830.
9. Hexanoyl-[acp] + Malonyl-[acyl-carrier protein] => 3-Oxooctanoyl-[acp]. Hexanoyl-[acp] + Malonyl-[acyl-carrier protein] <=> 3-Oxooctanoyl-[acp] + CO2 + Acyl-carrier protein (R04957, EC 2.3.1.179, 2.3.1.41). Catalysed by 3-oxoacyl-[acyl-carrier-protein] synthase I: fabB, DS731_16745; 3-oxoacyl-[acyl-carrier-protein] synthase II: fabF, DS731_16705.
10. 3-Oxooctanoyl-[acp] <=> (3R)-3-Hydroxyoctanoyl-[acyl-carrier protein]. (3R)-3-Hydroxyoctanoyl-[acyl-carrier protein] + NADP+ <=> 3-Oxooctanoyl-[acp] + NADPH + H+ (R04536, EC 1.1.1.100). Catalysed by 3-oxoacyl-[acyl-carrier protein] reductase: DS731_06405, DS731_04900, fabG.
11. (3R)-3-Hydroxyoctanoyl-[acyl-carrier protein] <=> trans-Oct-2-enoyl-[acp]. (3R)-3-Hydroxyoctanoyl-[acyl-carrier protein] <=> trans-Oct-2-enoyl-[acp] + H2O (R04537, EC 4.2.1.59). Catalysed by 3-hydroxyacyl-[acyl-carrier protein] dehydratase / trans-2-decenoyl-[acyl-carrier protein] isomerase: fabA; 3-hydroxyacyl-[acyl-carrier-protein] dehydratase: fabZ.
12. trans-Oct-2-enoyl-[acp] <=> Octanoyl-[acp]. Octanoyl-[acp] + NAD+ <=> trans-Oct-2-enoyl-[acp] + NADH + H+ (R04958, EC 1.3.1.9). Catalysed by enoyl-[acyl-carrier protein] reductase / trans-2-enoyl-CoA reductase (NAD+): DS731_17830.
13. Octanoyl-[acp] + Malonyl-[acyl-carrier protein] => 3-Oxodecanoyl-[acp]. Octanoyl-[acp] + Malonyl-[acyl-carrier protein] <=> 3-Oxodecanoyl-[acp] + CO2 + Acyl-carrier protein (R04960, EC 2.3.1.179, 2.3.1.41). Catalysed by 3-oxoacyl-[acyl-carrier-protein] synthase I: fabB, DS731_16745; 3-oxoacyl-[acyl-carrier-protein] synthase II: fabF, DS731_16705.
14. 3-Oxodecanoyl-[acp] <=> (3R)-3-Hydroxydecanoyl-[acyl-carrier protein]. (3R)-3-Hydroxydecanoyl-[acyl-carrier protein] + NADP+ <=> 3-Oxodecanoyl-[acp] + NADPH (R04534, EC 1.1.1.100). Catalysed by 3-oxoacyl-[acyl-carrier protein] reductase: DS731_06405, DS731_04900, fabG.
15. (3R)-3-Hydroxydecanoyl-[acyl-carrier protein] <=> trans-Dec-2-enoyl-[acp]. (3R)-3-Hydroxydecanoyl-[acyl-carrier protein] <=> trans-Dec-2-enoyl-[acp] + H2O (R04535, EC 4.2.1.59). Catalysed by 3-hydroxyacyl-[acyl-carrier protein] dehydratase / trans-2-decenoyl-[acyl-carrier protein] isomerase: fabA; 3-hydroxyacyl-[acyl-carrier-protein] dehydratase: fabZ.
16. trans-Dec-2-enoyl-[acp] <=> Decanoyl-[acp]. Decanoyl-[acp] + NAD+ <=> trans-Dec-2-enoyl-[acp] + NADH + H+ (R04961, EC 1.3.1.9). Catalysed by enoyl-[acyl-carrier protein] reductase / trans-2-enoyl-CoA reductase (NAD+): DS731_17830.
17. Decanoyl-[acp] + Malonyl-[acyl-carrier protein] => 3-Oxododecanoyl-[acp]. Decanoyl-[acp] + Malonyl-[acyl-carrier protein] <=> 3-Oxododecanoyl-[acp] + CO2 + Acyl-carrier protein (R04963, EC 2.3.1.179, 2.3.1.41). Catalysed by 3-oxoacyl-[acyl-carrier-protein] synthase I: fabB, DS731_16745; 3-oxoacyl-[acyl-carrier-protein] synthase II: fabF, DS731_16705.
18. 3-Oxododecanoyl-[acp] <=> (3R)-3-Hydroxydodecanoyl-[acyl-carrier protein]. (3R)-3-Hydroxydodecanoyl-[acyl-carrier protein] + NADP+ <=> 3-Oxododecanoyl-[acp] + NADPH + H+ (R04964, EC 1.1.1.100). Catalysed by 3-oxoacyl-[acyl-carrier protein] reductase: DS731_06405, DS731_04900, fabG.
19. (3R)-3-Hydroxydodecanoyl-[acyl-carrier protein] <=> trans-Dodec-2-enoyl-[acp]. (3R)-3-Hydroxydodecanoyl-[acyl-carrier protein] <=> trans-Dodec-2-enoyl-[acp] + H2O (R04965, EC 4.2.1.59). Catalysed by 3-hydroxyacyl-[acyl-carrier protein] dehydratase / trans-2-decenoyl-[acyl-carrier protein] isomerase: fabA; 3-hydroxyacyl-[acyl-carrier-protein] dehydratase: fabZ.
20. trans-Dodec-2-enoyl-[acp] <=> Dodecanoyl-[acyl-carrier protein]. Dodecanoyl-[acyl-carrier protein] + NAD+ <=> trans-Dodec-2-enoyl-[acp] + NADH + H+ (R04724, EC 1.3.1.9). Catalysed by enoyl-[acyl-carrier protein] reductase / trans-2-enoyl-CoA reductase (NAD+): DS731_17830.
21. Dodecanoyl-[acyl-carrier protein] + Malonyl-[acyl-carrier protein] => 3-Oxotetradecanoyl-[acp]. Dodecanoyl-[acyl-carrier protein] + Malonyl-[acyl-carrier protein] <=> 3-Oxotetradecanoyl-[acp] + CO2 + Acyl-carrier protein (R04726, EC 2.3.1.179, 2.3.1.41). Catalysed by 3-oxoacyl-[acyl-carrier-protein] synthase I: fabB, DS731_16745; 3-oxoacyl-[acyl-carrier-protein] synthase II: fabF, DS731_16705.
22. 3-Oxotetradecanoyl-[acp] <=> (3R)-3-Hydroxytetradecanoyl-[acyl-carrier protein]. (3R)-3-Hydroxytetradecanoyl-[acyl-carrier protein] + NADP+ <=> 3-Oxotetradecanoyl-[acp] + NADPH + H+ (R04566, EC 1.1.1.100). Catalysed by 3-oxoacyl-[acyl-carrier protein] reductase: DS731_06405, DS731_04900, fabG.
23. (3R)-3-Hydroxytetradecanoyl-[acyl-carrier protein] <=> trans-Tetradec-2-enoyl-[acp]. (3R)-3-Hydroxytetradecanoyl-[acyl-carrier protein] <=> trans-Tetradec-2-enoyl-[acp] + H2O (R04568, EC 4.2.1.59). Catalysed by 3-hydroxyacyl-[acyl-carrier protein] dehydratase / trans-2-decenoyl-[acyl-carrier protein] isomerase: fabA; 3-hydroxyacyl-[acyl-carrier-protein] dehydratase: fabZ.
24. trans-Tetradec-2-enoyl-[acp] <=> Tetradecanoyl-[acp]. Tetradecanoyl-[acp] + NAD+ <=> trans-Tetradec-2-enoyl-[acp] + NADH + H+ (R04966, EC 1.3.1.9). Catalysed by enoyl-[acyl-carrier protein] reductase / trans-2-enoyl-CoA reductase (NAD+): DS731_17830.
25. Tetradecanoyl-[acp] + Malonyl-[acyl-carrier protein] => 3-Oxohexadecanoyl-[acp]. Tetradecanoyl-[acp] + Malonyl-[acyl-carrier protein] <=> 3-Oxohexadecanoyl-[acp] + CO2 + Acyl-carrier protein (R04968, EC 2.3.1.179, 2.3.1.41). Catalysed by 3-oxoacyl-[acyl-carrier-protein] synthase I: fabB, DS731_16745; 3-oxoacyl-[acyl-carrier-protein] synthase II: fabF, DS731_16705.
26. 3-Oxohexadecanoyl-[acp] <=> (3R)-3-Hydroxypalmitoyl-[acyl-carrier protein]. (3R)-3-Hydroxypalmitoyl-[acyl-carrier protein] + NADP+ <=> 3-Oxohexadecanoyl-[acp] + NADPH + H+ (R04543, EC 1.1.1.100). Catalysed by 3-oxoacyl-[acyl-carrier protein] reductase: DS731_06405, DS731_04900, fabG.
27. (3R)-3-Hydroxypalmitoyl-[acyl-carrier protein] <=> trans-Hexadec-2-enoyl-[acp]. (3R)-3-Hydroxypalmitoyl-[acyl-carrier protein] <=> trans-Hexadec-2-enoyl-[acp] + H2O (R04544, EC 4.2.1.59). Catalysed by 3-hydroxyacyl-[acyl-carrier protein] dehydratase / trans-2-decenoyl-[acyl-carrier protein] isomerase: fabA; 3-hydroxyacyl-[acyl-carrier-protein] dehydratase: fabZ.
28. trans-Hexadec-2-enoyl-[acp] <=> Hexadecanoyl-[acp]. Hexadecanoyl-[acp] + NAD+ <=> trans-Hexadec-2-enoyl-[acp] + NADH + H+ (R04969, EC 1.3.1.9). Catalysed by enoyl-[acyl-carrier protein] reductase / trans-2-enoyl-CoA reductase (NAD+): DS731_17830.

## Fatty acid biosynthesis, initiation (module M00082, complete in this genome)
1. Acetyl-CoA <=> Malonyl-CoA. ATP + Acetyl-CoA + HCO3- <=> ADP + Orthophosphate + Malonyl-CoA (R00742, EC 6.4.1.2). Catalysed by acetyl-CoA carboxylase, biotin carboxylase subunit: accC (DS731_20670); acetyl-CoA carboxylase carboxyl transferase subunit alpha: accA (DS731_06185); acetyl-CoA carboxylase carboxyl transferase subunit beta: DS731_13585; acetyl-CoA carboxylase biotin carboxyl carrier protein: DS731_20665.
2. Malonyl-CoA => Malonyl-[acyl-carrier protein]. Malonyl-CoA + Acyl-carrier protein <=> CoA + Malonyl-[acyl-carrier protein] (R01626, EC 2.3.1.39). Catalysed by [acyl-carrier-protein] S-malonyltransferase: fabD (DS731_11900).
3. From the substrate of step 1: Acetyl-CoA => Acetyl-[acyl-carrier protein]. Reaction R01624. No gene is listed for this step.
4. Acetyl-[acyl-carrier protein] + Malonyl-[acyl-carrier protein] => Acetoacetyl-[acp]. Reaction R04355 (fabB, DS731_16745, fabF, DS731_16705), as in step 1 of module M00083.
  Alternative to steps 3-4: Acetyl-CoA + Malonyl-[acyl-carrier protein] => Acetoacetyl-[acp]. Acetyl-CoA + Malonyl-[acyl-carrier protein] <=> Acetoacetyl-[acp] + CoA + CO2 (R10707, EC 2.3.1.180). Catalysed by 3-oxoacyl-[acyl-carrier-protein] synthase III: DS731_11905.

## Further reactions
  Hexadecanoic acid => Palmitoyl-CoA. ATP + Hexadecanoic acid + CoA <=> AMP + Palmitoyl-CoA + Diphosphate (R01280, EC 6.2.1.3). Catalysed by long-chain-fatty-acid---CoA ligase: fadD (DS731_13775), DS731_09030.
  Acyl-[acyl-carrier protein] + Malonyl-[acyl-carrier protein] => 3-Oxoacyl-[acyl-carrier protein]. Acyl-[acyl-carrier protein] + Malonyl-[acyl-carrier protein] <=> 3-Oxoacyl-[acyl-carrier protein] + CO2 + Acyl-carrier protein (R02768, EC 2.3.1.179, 2.3.1.41). Catalysed by 3-oxoacyl-[acyl-carrier-protein] synthase I: fabB, DS731_16745; 3-oxoacyl-[acyl-carrier-protein] synthase II: fabF, DS731_16705.
  3-Oxoacyl-[acyl-carrier protein] <=> (3R)-3-Hydroxyacyl-[acyl-carrier protein]. (3R)-3-Hydroxyacyl-[acyl-carrier protein] + NADP+ <=> 3-Oxoacyl-[acyl-carrier protein] + NADPH + H+ (R02767, EC 1.1.1.100). Catalysed by 3-oxoacyl-[acyl-carrier protein] reductase: DS731_06405, DS731_04900, fabG.
  (3R)-3-Hydroxyacyl-[acyl-carrier protein] <=> trans-2,3-Dehydroacyl-[acyl-carrier protein]. (3R)-3-Hydroxyacyl-[acyl-carrier protein] <=> trans-2,3-Dehydroacyl-[acyl-carrier protein] + H2O (R10208, EC 4.2.1.59). Catalysed by 3-hydroxyacyl-[acyl-carrier protein] dehydratase / trans-2-decenoyl-[acyl-carrier protein] isomerase: fabA; 3-hydroxyacyl-[acyl-carrier-protein] dehydratase: fabZ.
  trans-2,3-Dehydroacyl-[acyl-carrier protein] <=> Acyl-[acyl-carrier protein]. Acyl-[acyl-carrier protein] + NAD+ <=> trans-2,3-Dehydroacyl-[acyl-carrier protein] + NADH + H+ (R01403, EC 1.3.1.9). Catalysed by enoyl-[acyl-carrier protein] reductase / trans-2-enoyl-CoA reductase (NAD+): DS731_17830.
  Hexadecanoyl-[acp] + Malonyl-[acyl-carrier protein] => 3-Oxostearoyl-[acp]. Hexadecanoyl-[acp] + Malonyl-[acyl-carrier protein] <=> 3-Oxostearoyl-[acp] + Acyl-carrier protein + CO2 (R07762, EC 2.3.1.179, 2.3.1.41). Catalysed by 3-oxoacyl-[acyl-carrier-protein] synthase I: fabB, DS731_16745; 3-oxoacyl-[acyl-carrier-protein] synthase II: fabF, DS731_16705.
  3-Oxostearoyl-[acp] <=> (3R)-3-Hydroxyoctadecanoyl-[acyl-carrier protein]. 3-Oxostearoyl-[acp] + NADPH + H+ <=> (3R)-3-Hydroxyoctadecanoyl-[acyl-carrier protein] + NADP+ (R07763, EC 1.1.1.100). Catalysed by 3-oxoacyl-[acyl-carrier protein] reductase: DS731_06405, DS731_04900, fabG.
  (3R)-3-Hydroxyoctadecanoyl-[acyl-carrier protein] <=> (2E)-Octadecenoyl-[acp]. (3R)-3-Hydroxyoctadecanoyl-[acyl-carrier protein] <=> (2E)-Octadecenoyl-[acp] + H2O (R07764, EC 2.3.1.-, 4.2.1.-). Catalysed by 3-hydroxyacyl-[acyl-carrier-protein] dehydratase: fabZ.
  trans-Dec-2-enoyl-[acp] <=> cis-Dec-3-enoyl-[acp] (R07639, EC 5.3.3.14). Catalysed by 3-hydroxyacyl-[acyl-carrier protein] dehydratase / trans-2-decenoyl-[acyl-carrier protein] isomerase: fabA.
  Long-chain fatty acid => Long-chain acyl-CoA. ATP + Long-chain fatty acid + CoA <=> AMP + Diphosphate + Long-chain acyl-CoA (R00390, EC 6.2.1.3). Catalysed by long-chain-fatty-acid---CoA ligase: fadD, DS731_09030.

## Other genes on the map
  acpP (DS731_11890): acyl carrier protein [K02078]
  DS731_16685: acyl carrier protein [K02078]
  DS731_16750: acyl carrier protein [K02078]

## Modules complete in this genome
  beta-Oxidation, acyl-CoA synthesis (M00086)
  Fatty acid biosynthesis, initiation (M00082)
  Fatty acid biosynthesis, elongation (M00083)
